Squalene and cholesterol synthesis in Capnocytophaga ochracea DSM 7271
Subsystem of AGORA2 Capnocytophaga ochracea DSM 7271, a genome-scale metabolic model of Capnocytophaga ochracea DSM 7271, version 2.01. It holds 4 reactions and 5 genes.

reaction | equation | compartment | EC | gene rule | PMID
DPMVDc: Diphosphomevalonate Decarboxylase, Cytosol | (R)-5-Diphosphomevalonate + ATP -> ADP + CO2 + Isopentenyl diphosphate + phosphate | cytosol | - | g.1959.peg.1890 | -
IPDDI: Isopentenyl-Diphosphate D-Isomerase | Isopentenyl diphosphate <-> Dimethylallyl diphosphate | cytosol | 5.3.3.2 | g.1959.peg.1108 | -
HMGCOARxi: Hydroxymethylglutaryl CoA reductase (ir) | 2 H+ + Hydroxymethylglutaryl-CoA + 2 NADH -> CoA + (R)-mevalonate + 2 NAD+ | cytosol | 1.1.1.88 | g.1959.peg.916 | -
MEVK1c: Mevalonate Kinase (ATP) Cytosol | ATP + (R)-mevalonate -> (R)-5-phosphonatomevalonate(3-) + ADP + H+ | cytosol | - | g.1959.peg.1141 or g.1959.peg.1959 | -

Genes: g.1959.peg.1890, g.1959.peg.916, g.1959.peg.1108, g.1959.peg.1141, g.1959.peg.1959